AGORA2 Staphylococcus aureus subsp aureus ECT R 2: Nucleotide salvage pathway
Organism: Staphylococcus aureus subsp aureus ECT R 2
4 reactions and 4 genes.

- Adenine + 5-Phospho-alpha-D-ribose 1-diphosphate -> AMP + Diphosphate in the cytosol. Adenine Phosphoribosyltransferase (EC 2.4.2.7, 2.4.2.8), encoded by ECTR2_RS07875. Rhea 16612; KEGG R00190; MetaNetX MNXR95482.
- Guanine + 5-Phospho-alpha-D-ribose 1-diphosphate -> GMP + Diphosphate in the cytosol. Guanine Phosphoribosyltransferase (EC 2.4.2.22, 2.4.2.7, 2.4.2.8), encoded by ECTR2_RS02390. Rhea 25427; KEGG R01229; MetaNetX MNXR100409.
- Hypoxanthine + 5-Phospho-alpha-D-ribose 1-diphosphate -> IMP + Diphosphate in the cytosol. Hypoxanthine Phosphoribosyltransferase (Hypoxanthine) (EC 2.4.2.8), encoded by ECTR2_RS02390. Rhea 17976; KEGG R01132; MetaNetX MNXR100752.
- 5-Phospho-alpha-D-ribose 1-diphosphate + uracil -> Diphosphate + UMP in the cytosol. uracil phosphoribosyltransferase (EC 2.4.2.9), encoded by (ECTR2_RS10495 or ECTR2_RS05575) and ECTR2_RS05575. KEGG R00966; MetaNetX MNXR105142.

Genes: ECTR2_RS07875, ECTR2_RS02390, ECTR2_RS10495, ECTR2_RS05575